1338.85 (emmamglass/PATHGENN): Nicotinate and nicotinamide metabolism
Organism: Streptococcus intermedius
16 reactions and 19 genes.
The model file names no subsystems; reactions are grouped by the subsystem or pathway that their identifiers have in BiGG, VMH, KEGG or MetaCyc, so a group may be only a fragment of its pathway.
The model names genes by KEGG entries, such as tbi:Tbis_2968. These are probably homologs, not this organism's own genes.

1. NAD diphosphatase, EC 3.6.1.22, 3.6.1.9
   H2O + NAD -> AMP + 2 H+ + Nicotinamide ribonucleotide  (cytosol)
   Genes: tbi:Tbis_2968 or ccb:Clocel_0263

2. Atp:Nicotinamide-Nucleotide Adenylyltransferase, Nucleus, EC 2.7.7.1, 2.7.7.18
   ATP + Nicotinamide ribonucleotide <-> NAD + PPi  (cytosol)
   Genes: gdj:Gdia_1083 or obj:EIO64_03080 or sie:SCIM_1271 or smf:Smon_0517

3. Nicotinamide-D-ribonucleotide amidohydrolase, EC 3.5.1.42
   H2O + Nicotinamide ribonucleotide <-> NH3 + Nicotinate ribonucleotide  (cytosol)
   Genes: sie:SCIM_1597

4. Atp:Nicotinamide-Nucleotide Adenylyltransferase, Nucleus, EC 2.7.7.1, 2.7.7.18
   Nicotinate ribonucleotide + ATP -> Deamido-NAD + PPi  (cytosol)
   Genes: gdj:Gdia_1083 or obj:EIO64_03080 or sie:SCIM_1271 or smf:Smon_0517

5. Deamino-NAD+ nucleotidohydrolase, EC 3.6.1.22, 3.6.1.9
   H2O + Deamido-NAD <-> AMP + 2 H+ + Nicotinate ribonucleotide  (cytosol)
   Genes: tbi:Tbis_2968 or ccb:Clocel_0263

6. Nicotinate Phosphoribosyltransferase, EC 2.4.2.11
   PPi + Nicotinate ribonucleotide <-> PRPP + Niacin  (cytosol)
   Genes: aaxa:NCTC10138_01451 or sie:SCIM_0354

7. Nicotinate D-ribonucleoside:orthophosphate ribosyltransferase, EC 2.4.2.1
   Nicotinate D-ribonucleoside + Phosphate <-> Niacin + H+ + Ribose 1-phosphate  (cytosol)
   Genes: ssa:SSA_2046 or siu:SII_1038 or sie:SCIM_0610

8. Nicotinamidase, EC 3.5.1.19, 3.5.1.4
   H2O + Nicotinamide <-> NH3 + Niacin  (cytosol)
   Genes: pfu:PF1105 or tep:TepRe1_1603

9. N-Ribosylnicotinamide:orthophosphate ribosyltransferase, EC 2.4.2.1
   N-Ribosylnicotinamide + Phosphate <-> Nicotinamide + H+ + Ribose 1-phosphate  (cytosol)
   Genes: ssa:SSA_2046 or siu:SII_1038 or sie:SCIM_0610

10. Nicotinate D-ribonucleotide phosphohydrolase, EC 3.1.3.5
   H2O + Nicotinate ribonucleotide -> Phosphate + Nicotinate D-ribonucleoside  (cytosol)
   Genes: siu:SII_1827

11. Nad(+) Synthetase, EC 6.3.1.5, 6.3.5.1
   ATP + NH3 + Deamido-NAD -> NAD + PPi + AMP + 2 H+  (cytosol)
   Genes: sib:SIR_1350

12. Nicotinamide ribonucleotide phosphohydrolase, EC 3.1.3.5
   H2O + Nicotinamide ribonucleotide <-> Phosphate + N-Ribosylnicotinamide  (cytosol)
   Genes: siu:SII_1827

13. ATP:N-ribosylnicotinamide 5'-phosphotransferase, EC 2.7.1.22
   ATP + N-Ribosylnicotinamide <-> ADP + H+ + Nicotinamide ribonucleotide  (cytosol)
   Genes: smf:Smon_0517

14. Quinolinate Synthase, EC 2.5.1.72
   Iminoaspartate + Glycerone-phosphate -> Quinolinate + 2 H2O + Phosphate + H+  (cytosol)
   Genes: saga:M5M_19155

15. Maleamate Amidohydrolase, EC 3.5.1.107
   Maleate + NH3 <-> Maleamate + H2O  (cytosol)
   Genes: mpal:BO218_11365

16. Rxnbwi-19.X, EC 2.7.1.23
   ATP + NAD <-> NADP + ADP + H+  (cytosol)
   Genes: sib:SIR_0568

Genes: gdj:Gdia_1083, obj:EIO64_03080, sie:SCIM_1271, smf:Smon_0517, tbi:Tbis_2968, ccb:Clocel_0263, saga:M5M_19155, mpal:BO218_11365, ssa:SSA_2046, siu:SII_1038, sie:SCIM_0610, aaxa:NCTC10138_01451, sie:SCIM_0354, sie:SCIM_1597, siu:SII_1827, sib:SIR_0568, pfu:PF1105, tep:TepRe1_1603, sib:SIR_1350